Biosynthesis of cofactors - Zymoseptoria tritici (part 1 of 2)
KEGG pathway ztr01240
Organism: Zymoseptoria tritici (Eukaryotes > Fungi > Ascomycetes > Dothideomycetes)
Projected from a reference pathway through KEGG orthologs, so not all of it need apply to this organism.
Class: Pathway map

Heme biosynthesis, animals and fungi, glycine => heme (module M00868, complete in this genome):
1. Glycine => 5-Aminolevulinate. Succinyl-CoA + Glycine <=> 5-Aminolevulinate + CoA + CO2 (R00830, EC 2.3.1.37). Catalysed by 5-aminolevulinate synthase: ALS1 (MYCGRDRAFT_105601).
2. 5-Aminolevulinate => Porphobilinogen. 2 5-Aminolevulinate <=> Porphobilinogen + 2 H2O (R00036, EC 4.2.1.24). Catalysed by porphobilinogen synthase: MYCGRDRAFT_77532.
3. Porphobilinogen => Hydroxymethylbilane. 4 Porphobilinogen + H2O <=> Hydroxymethylbilane + 4 Ammonia (R00084, EC 2.5.1.61). Catalysed by hydroxymethylbilane synthase: MYCGRDRAFT_68361, MYCGRDRAFT_86044.
4. Hydroxymethylbilane => Uroporphyrinogen III. Hydroxymethylbilane <=> Uroporphyrinogen III + H2O (R03165, EC 4.2.1.75). Catalysed by uroporphyrinogen-III synthase: MYCGRDRAFT_93675.
5. Uroporphyrinogen III => Coproporphyrinogen III. Uroporphyrinogen III <=> Coproporphyrinogen III + 4 CO2 (R03197, EC 4.1.1.37). Catalysed by uroporphyrinogen decarboxylase: MYCGRDRAFT_100065.
6. Coproporphyrinogen III => Protoporphyrinogen IX. Coproporphyrinogen III + Oxygen <=> Protoporphyrinogen IX + 2 CO2 + 2 H2O (R03220, EC 1.3.3.3). Catalysed by coproporphyrinogen III oxidase: MYCGRDRAFT_68823.
7. Protoporphyrinogen IX => Protoporphyrin. Protoporphyrinogen IX + 3 Oxygen <=> Protoporphyrin + 3 Hydrogen peroxide (R03222, EC 1.3.3.4). Catalysed by protoporphyrinogen/coproporphyrinogen III oxidase: MYCGRDRAFT_43963.
8. Protoporphyrin => Heme. Protoporphyrin + Fe2+ <=> Heme + 2 H+ (R00310, EC 4.98.1.1). Catalysed by protoporphyrin/coproporphyrin ferrochelatase: MYCGRDRAFT_108472.

NAD biosynthesis, tryptophan => quinolinate => NAD (module M00912, complete in this genome):
1. L-Tryptophan => L-Formylkynurenine. L-Tryptophan + Oxygen <=> L-Formylkynurenine (R00678, EC 1.13.11.52). Catalysed by indoleamine 2,3-dioxygenase: MYCGRDRAFT_52885, MYCGRDRAFT_73635, MYCGRDRAFT_75056.
2. L-Formylkynurenine => L-Kynurenine. L-Formylkynurenine + H2O <=> Formate + L-Kynurenine (R01959, EC 3.5.1.9). Catalysed by kynurenine formamidase: MYCGRDRAFT_66919.
3. L-Kynurenine => 3-Hydroxy-L-kynurenine. L-Kynurenine + Oxygen + NADPH + H+ <=> 3-Hydroxy-L-kynurenine + NADP+ + H2O (R01960, EC 1.14.13.9). Catalysed by kynurenine 3-monooxygenase: MYCGRDRAFT_71908.
4. 3-Hydroxy-L-kynurenine => 3-Hydroxyanthranilate. 3-Hydroxy-L-kynurenine + H2O <=> 3-Hydroxyanthranilate + L-Alanine (R02668, EC 3.7.1.3). Catalysed by kynureninase: Kyn1 (MYCGRDRAFT_107825), Kyn2 (MYCGRDRAFT_45707).
5. 3-Hydroxyanthranilate => 2-Amino-3-carboxymuconate semialdehyde. 3-Hydroxyanthranilate + Oxygen <=> 2-Amino-3-carboxymuconate semialdehyde (R02665, EC 1.13.11.6). Catalysed by 3-hydroxyanthranilate 3,4-dioxygenase: MYCGRDRAFT_40773.
6. 2-Amino-3-carboxymuconate semialdehyde => Quinolinate. Quinolinate + H2O <=> 2-Amino-3-carboxymuconate semialdehyde (R04293). Non-enzymatic.
7. Quinolinate => Nicotinate D-ribonucleotide. Nicotinate D-ribonucleotide + Diphosphate + CO2 <=> Quinolinate + 5-Phospho-alpha-D-ribose 1-diphosphate (R03348, EC 2.4.2.19). Catalysed by nicotinate-nucleotide pyrophosphorylase (carboxylating): MYCGRDRAFT_101664.
8. Nicotinate D-ribonucleotide => Deamino-NAD+. ATP + Nicotinate D-ribonucleotide <=> Diphosphate + Deamino-NAD+ (R03005, EC 2.7.7.1, 2.7.7.18). Catalysed by nicotinamide mononucleotide adenylyltransferase: MYCGRDRAFT_66280.
9. Deamino-NAD+ => NAD+. ATP + Deamino-NAD+ + L-Glutamine + H2O <=> AMP + Diphosphate + NAD+ + L-Glutamate (R00257, EC 6.3.5.1). Catalysed by NAD+ synthase (glutamine-hydrolysing): MYCGRDRAFT_74170.

Ubiquinone biosynthesis, eukaryotes, 4-hydroxybenzoate + polyprenyl-PP => ubiquinone (module M00128, complete in this genome):
1. 4-Hydroxybenzoate + all-trans-Polyprenyl diphosphate => 4-Hydroxy-3-polyprenylbenzoate. all-trans-Polyprenyl diphosphate + 4-Hydroxybenzoate <=> 4-Hydroxy-3-polyprenylbenzoate + Diphosphate (R05000, EC 2.5.1.39). Catalysed by 4-hydroxybenzoate polyprenyltransferase: MYCGRDRAFT_77528.
2. 4-Hydroxy-3-polyprenylbenzoate => 3,4-Dihydroxy-5-polyprenylbenzoate. 4-Hydroxy-3-polyprenylbenzoate + 2 Reduced [2Fe-2S] ferredoxin + Oxygen + 2 H+ <=> 3,4-Dihydroxy-5-polyprenylbenzoate + 2 Oxidized [2Fe-2S] ferredoxin + H2O (R08770, EC 1.14.15.45). Catalysed by 4-hydroxy-3-polyprenylbenzoate 5-hydroxylase / 2-methoxy-6-polyprenylphenol 4-hydroxylase: MYCGRDRAFT_93579.
3. 3,4-Dihydroxy-5-polyprenylbenzoate => 3-Methoxy-4-hydroxy-5-polyprenylbenzoate. 3,4-Dihydroxy-5-polyprenylbenzoate + S-Adenosyl-L-methionine <=> 3-Methoxy-4-hydroxy-5-polyprenylbenzoate + S-Adenosyl-L-homocysteine (R08771, EC 2.1.1.114). Catalysed by polyprenyldihydroxybenzoate methyltransferase / 3-demethylubiquinol 3-O-methyltransferase: MYCGRDRAFT_69451.
4. 3-Methoxy-4-hydroxy-5-polyprenylbenzoate => 2-Polyprenyl-6-methoxyphenol. 3-Methoxy-4-hydroxy-5-polyprenylbenzoate <=> 2-Polyprenyl-6-methoxyphenol + CO2 (R08772, EC 4.1.1.130). Catalysed by 4-hydroxy-3-methoxy-5-polyprenylbenzoate decarboxylase: MYCGRDRAFT_50997.
5. 2-Polyprenyl-6-methoxyphenol => 2-Methoxy-6-all-trans-polyprenyl-1,4-benzoquinol. 2-Polyprenyl-6-methoxyphenol + 2 Reduced [2Fe-2S] ferredoxin + Oxygen + 2 H+ <=> 2-Methoxy-6-all-trans-polyprenyl-1,4-benzoquinol + 2 Oxidized [2Fe-2S] ferredoxin + H2O (R13426, EC 1.14.15.46). Catalysed by 4-hydroxy-3-polyprenylbenzoate 5-hydroxylase / 2-methoxy-6-polyprenylphenol 4-hydroxylase: MYCGRDRAFT_93579.
6. 2-Methoxy-6-all-trans-polyprenyl-1,4-benzoquinol => 5-Methoxy-2-methyl-3-(all-trans-polyprenyl)benzene-1,4-diol. S-Adenosyl-L-methionine + 2-Methoxy-6-all-trans-polyprenyl-1,4-benzoquinol <=> S-Adenosyl-L-homocysteine + 5-Methoxy-2-methyl-3-(all-trans-polyprenyl)benzene-1,4-diol (R09737, EC 2.1.1.201). Catalysed by 2-methoxy-6-polyprenyl-1,4-benzoquinol methylase: MYCGRDRAFT_71344.
7. 5-Methoxy-2-methyl-3-(all-trans-polyprenyl)benzene-1,4-diol => 2-Polyprenyl-3-methyl-6-methoxy-1,4-benzoquinone. Reaction R13456. No gene is listed for this step.
8. 2-Polyprenyl-3-methyl-6-methoxy-1,4-benzoquinone => 2-Polyprenyl-3-methyl-5-hydroxy-6-methoxy-1,4-benzoquinone. Reaction R13408. No gene is listed for this step.
9. 2-Polyprenyl-3-methyl-5-hydroxy-6-methoxy-1,4-benzoquinone => Ubiquinone. 2-Polyprenyl-3-methyl-5-hydroxy-6-methoxy-1,4-benzoquinone + S-Adenosyl-L-methionine <=> Ubiquinone + S-Adenosyl-L-homocysteine (R08781, EC 2.1.1.64). Catalysed by polyprenyldihydroxybenzoate methyltransferase / 3-demethylubiquinol 3-O-methyltransferase: MYCGRDRAFT_69451.

Adenine ribonucleotide biosynthesis, IMP => ADP,ATP (module M00049, complete in this genome):
1. IMP => N6-(1,2-Dicarboxyethyl)-AMP. GTP + IMP + L-Aspartate <=> GDP + Orthophosphate + N6-(1,2-Dicarboxyethyl)-AMP (R01135, EC 6.3.4.4). Catalysed by adenylosuccinate synthase: MYCGRDRAFT_74645.
2. N6-(1,2-Dicarboxyethyl)-AMP => AMP. N6-(1,2-Dicarboxyethyl)-AMP <=> Fumarate + AMP (R01083, EC 4.3.2.2). Catalysed by adenylosuccinate lyase: MYCGRDRAFT_103679.
3. AMP => ADP. ATP + AMP <=> 2 ADP (R00127, EC 2.7.4.3). Catalysed by adenylate kinase: MYCGRDRAFT_55692; adenylate kinase: MYCGRDRAFT_110557. Alternatively: Nucleoside triphosphate + AMP <=> NDP + ADP (R00333, EC 2.7.4.10). Catalysed by nucleoside-triphosphate--adenylate kinase: MYCGRDRAFT_72509.
4. ADP => ATP. ATP + NDP <=> ADP + Nucleoside triphosphate (R00331, EC 2.7.4.6). Catalysed by nucleoside-diphosphate kinase: MYCGRDRAFT_95071.

Pyrimidine ribonucleotide biosynthesis, UMP => UDP/UTP,CDP/CTP (module M00052, complete in this genome):
1. UMP <=> UDP. ATP + UMP <=> ADP + UDP (R00158, EC 2.7.4.14). Catalysed by UMP-CMP kinase: MYCGRDRAFT_117746.
2. UDP <=> UTP. ATP + UDP <=> ADP + UTP (R00156, EC 2.7.4.6). Catalysed by nucleoside-diphosphate kinase: MYCGRDRAFT_95071.
3. UTP => CTP. ATP + UTP + Ammonia <=> ADP + Orthophosphate + CTP (R00571, EC 6.3.4.2). Catalysed by CTP synthase: MYCGRDRAFT_69768. Alternatively: ATP + UTP + L-Glutamine + H2O <=> ADP + Orthophosphate + CTP + L-Glutamate (R00573, EC 6.3.4.2). Catalysed by CTP synthase: MYCGRDRAFT_69768.
4. CTP <=> CDP. ATP + CDP <=> ADP + CTP (R00570, EC 2.7.4.6). Catalysed by nucleoside-diphosphate kinase: MYCGRDRAFT_95071.

Biotin biosynthesis, pimeloyl-ACP/CoA => biotin (module M00123, complete in this genome):
1. Pimeloyl-[acyl-carrier protein] => 8-Amino-7-oxononanoate. Pimeloyl-[acyl-carrier protein] + L-Alanine <=> 8-Amino-7-oxononanoate + Acyl-carrier protein + CO2 (R10124, EC 2.3.1.47). Catalysed by 8-amino-7-oxononanoate synthase: ALS2 (MYCGRDRAFT_48965), MYCGRDRAFT_49723.
2. New starting compound: Pimeloyl-CoA => 8-Amino-7-oxononanoate. Pimeloyl-CoA + L-Alanine <=> 8-Amino-7-oxononanoate + CoA + CO2 (R03210, EC 2.3.1.47). Catalysed by 8-amino-7-oxononanoate synthase: ALS2, MYCGRDRAFT_49723.
3. 8-Amino-7-oxononanoate => 7,8-Diaminononanoate. S-Adenosyl-L-methionine + 8-Amino-7-oxononanoate <=> S-Adenosyl-4-methylthio-2-oxobutanoate + 7,8-Diaminononanoate (R03231, EC 2.6.1.62). Catalysed by bifunctional dethiobiotin synthetase / spermidine---8-amino-7-oxononanoate transaminase: MYCGRDRAFT_111308.
4. 7,8-Diaminononanoate => Dethiobiotin. ATP + 7,8-Diaminononanoate + CO2 <=> ADP + Orthophosphate + Dethiobiotin (R03182, EC 6.3.3.3). Catalysed by bifunctional dethiobiotin synthetase / spermidine---8-amino-7-oxononanoate transaminase: MYCGRDRAFT_111308.
5. Dethiobiotin => Biotin. Dethiobiotin + Sulfur donor + 2 S-Adenosyl-L-methionine + 2 e- + 2 H+ <=> Biotin + 2 L-Methionine + 2 5'-Deoxyadenosine (R01078, EC 2.8.1.6). Catalysed by biotin synthase: MYCGRDRAFT_104260.

Pantothenate biosynthesis, 2-oxoisovalerate/spermine => pantothenate (module M00913, complete in this genome):
1. 3-Methyl-2-oxobutanoic acid => 2-Dehydropantoate. 5,10-Methylenetetrahydrofolate + 3-Methyl-2-oxobutanoic acid + H2O <=> Tetrahydrofolate + 2-Dehydropantoate (R01226, EC 2.1.2.11). Catalysed by 3-methyl-2-oxobutanoate hydroxymethyltransferase: MYCGRDRAFT_41284.
2. 2-Dehydropantoate => (R)-Pantoate. (R)-Pantoate + NADP+ <=> 2-Dehydropantoate + NADPH + H+ (R02472, EC 1.1.1.169). Catalysed by 2-dehydropantoate 2-reductase: MYCGRDRAFT_106471, MYCGRDRAFT_70413, MYCGRDRAFT_71170, MYCGRDRAFT_74764.
3. New starting compound: Spermine => 3-Aminopropanal. Spermine + Oxygen + H2O <=> Spermidine + 3-Aminopropanal + Hydrogen peroxide (R09076, EC 1.5.3.17). Catalysed by polyamine oxidase: MYCGRDRAFT_110027.
4. 3-Aminopropanal => beta-Alanine. 3-Aminopropanal + NAD+ + H2O <=> beta-Alanine + NADH + H+ (R00904, EC 1.2.1.3). Catalysed by aldehyde dehydrogenase (NAD+): ALD1 (MYCGRDRAFT_105791), MYCGRDRAFT_109704, ALD2 (MYCGRDRAFT_39109), MYCGRDRAFT_41337, ALD3 (MYCGRDRAFT_48122).
5. (R)-Pantoate + beta-Alanine => Pantothenate. ATP + (R)-Pantoate + beta-Alanine <=> AMP + Diphosphate + Pantothenate (R02473, EC 6.3.2.1). Catalysed by pantoate--beta-alanine ligase: MYCGRDRAFT_75418.

C1-unit interconversion, eukaryotes (module M00141, complete in this genome):
1. Tetrahydrofolate => 5,10-Methylenetetrahydrofolate. 5,10-Methylenetetrahydrofolate + Glycine + H2O <=> Tetrahydrofolate + L-Serine (R00945, EC 2.1.2.1). Catalysed by glycine hydroxymethyltransferase: MYCGRDRAFT_72901, MYCGRDRAFT_82700.
2. 5,10-Methylenetetrahydrofolate <=> 5,10-Methenyltetrahydrofolate. 5,10-Methylenetetrahydrofolate + NADP+ <=> 5,10-Methenyltetrahydrofolate + NADPH (R01220, EC 1.5.1.5). Catalysed by methylenetetrahydrofolate dehydrogenase (NADP+) / methenyltetrahydrofolate cyclohydrolase / formyltetrahydrofolate synthetase: MYCGRDRAFT_52059.
3. 5,10-Methenyltetrahydrofolate <=> 10-Formyltetrahydrofolate. 5,10-Methenyltetrahydrofolate + H2O <=> 10-Formyltetrahydrofolate + H+ (R01655, EC 3.5.4.9). Catalysed by methylenetetrahydrofolate dehydrogenase (NADP+) / methenyltetrahydrofolate cyclohydrolase / formyltetrahydrofolate synthetase: MYCGRDRAFT_52059.
4. 10-Formyltetrahydrofolate => Tetrahydrofolate. Tetrahydrofolate + Formate + ATP <=> ADP + Orthophosphate + 10-Formyltetrahydrofolate (R00943, EC 6.3.4.3). Catalysed by methylenetetrahydrofolate dehydrogenase (NADP+) / methenyltetrahydrofolate cyclohydrolase / formyltetrahydrofolate synthetase: MYCGRDRAFT_52059.

Glutathione biosynthesis, glutamate => glutathione (module M00118, complete in this genome):
1. L-Glutamate => gamma-L-Glutamyl-L-cysteine. ATP + L-Glutamate + L-Cysteine <=> ADP + Orthophosphate + gamma-L-Glutamyl-L-cysteine (R00894, EC 6.3.2.2). Catalysed by glutamate---cysteine ligase catalytic subunit: MYCGRDRAFT_107644; glutamate---cysteine ligase regulatory subunit: MYCGRDRAFT_66652.
2. gamma-L-Glutamyl-L-cysteine => Glutathione. ATP + gamma-L-Glutamyl-L-cysteine + Glycine <=> ADP + Orthophosphate + Glutathione (R00497, EC 6.3.2.3). Catalysed by glutathione synthase: MYCGRDRAFT_74536.

Lipoic acid biosynthesis, eukaryotes, octanoyl-ACP => dihydrolipoyl-H (module M00882, complete in this genome):
1. Octanoyl-[acp] => [Glycine cleavage system H]-N6-octanoyl-L-lysine. Octanoyl-[acp] + Glycine cleavage system H <=> [Glycine cleavage system H]-N6-octanoyl-L-lysine + Acyl-carrier protein (R12428, EC 2.3.1.181). Catalysed by lipoyl(octanoyl) transferase 2: MYCGRDRAFT_45542.
2. [Glycine cleavage system H]-N6-octanoyl-L-lysine => Dihydrolipoylprotein. [Glycine cleavage system H]-N6-octanoyl-L-lysine + [Fe-S] cluster scaffold protein carrying a [4Fe-4S]2+ cluster + 2 S-Adenosyl-L-methionine + 2 Reduced [2Fe-2S] ferredoxin + 8 H+ <=> Dihydrolipoylprotein + [Fe-S] cluster scaffold protein + 2 Hydrogen sulfide + 4 Fe2+ + 2 L-Methionine + 2 5'-Deoxyadenosine + 2 Oxidized [2Fe-2S] ferredoxin (R12424, EC 2.8.1.8). Catalysed by lipoyl synthase: MYCGRDRAFT_111717.

Riboflavin biosynthesis, fungi, GTP => riboflavin/FMN/FAD (module M00911, partly present):
1. GTP => 2,5-Diamino-6-(5-phospho-D-ribosylamino)pyrimidin-4(3H)-one. GTP + 4 H2O <=> Formate + 2,5-Diamino-6-(5-phospho-D-ribosylamino)pyrimidin-4(3H)-one + 2 Orthophosphate (R00425, EC 3.5.4.25). Catalysed by GTP cyclohydrolase II: MYCGRDRAFT_31520.
2. 2,5-Diamino-6-(5-phospho-D-ribosylamino)pyrimidin-4(3H)-one => 2,5-Diamino-6-(5-phospho-D-ribitylamino)pyrimidin-4(3H)-one. 2,5-Diamino-6-(5-phospho-D-ribosylamino)pyrimidin-4(3H)-one + NADH + H+ <=> 2,5-Diamino-6-(5-phospho-D-ribitylamino)pyrimidin-4(3H)-one + NAD+ (R09375, EC 1.1.1.302). Catalysed by 2,5-diamino-6-(ribosylamino)-4(3H)-pyrimidinone 5'-phosphate reductase: MYCGRDRAFT_32102. Alternatively: 2,5-Diamino-6-(5-phospho-D-ribosylamino)pyrimidin-4(3H)-one + NADPH + H+ <=> 2,5-Diamino-6-(5-phospho-D-ribitylamino)pyrimidin-4(3H)-one + NADP+ (R09376, EC 1.1.1.302). Catalysed by 2,5-diamino-6-(ribosylamino)-4(3H)-pyrimidinone 5'-phosphate reductase: MYCGRDRAFT_32102.
3. 2,5-Diamino-6-(5-phospho-D-ribitylamino)pyrimidin-4(3H)-one => 5-Amino-6-(5'-phospho-D-ribitylamino)uracil. Reaction R09377. No gene is listed for this step.
4. 5-Amino-6-(5'-phospho-D-ribitylamino)uracil => 5-Amino-6-(1-D-ribitylamino)uracil. Reaction R07280. No gene is listed for this step.
5. New starting compound: D-Ribulose 5-phosphate => L-3,4-Dihydroxybutan-2-one 4-phosphate. D-Ribulose 5-phosphate <=> L-3,4-Dihydroxybutan-2-one 4-phosphate + Formate (R07281, EC 4.1.99.12). Catalysed by 3,4-dihydroxy 2-butanone 4-phosphate synthase: MYCGRDRAFT_103868.
6. 5-Amino-6-(1-D-ribitylamino)uracil + L-3,4-Dihydroxybutan-2-one 4-phosphate => 6,7-Dimethyl-8-(D-ribityl)lumazine. 5-Amino-6-(1-D-ribitylamino)uracil + L-3,4-Dihydroxybutan-2-one 4-phosphate <=> 6,7-Dimethyl-8-(D-ribityl)lumazine + 2 H2O + Orthophosphate (R04457, EC 2.5.1.78). Catalysed by 6,7-dimethyl-8-ribityllumazine synthase: MYCGRDRAFT_73778.
7. 6,7-Dimethyl-8-(D-ribityl)lumazine => Riboflavin. 2 6,7-Dimethyl-8-(D-ribityl)lumazine <=> Riboflavin + 5-Amino-6-(1-D-ribitylamino)uracil (R00066, EC 2.5.1.9). Catalysed by riboflavin synthase: MYCGRDRAFT_84472.
8. Riboflavin => FMN. ATP + Riboflavin <=> ADP + FMN (R00549, EC 2.7.1.26). Catalysed by riboflavin kinase: MYCGRDRAFT_40195.
9. FMN => FAD. ATP + FMN <=> Diphosphate + FAD (R00161, EC 2.7.7.2). Catalysed by FAD synthetase: MYCGRDRAFT_62649.

De novo pyrimidine biosynthesis, glutamine (+ PRPP) => UMP (module M00051, partly present):
1. L-Glutamine => Carbamoyl phosphate. 2 ATP + L-Glutamine + HCO3- + H2O <=> 2 ADP + Orthophosphate + L-Glutamate + Carbamoyl phosphate (R00575, EC 6.3.5.5). Catalysed by carbamoyl-phosphate synthase large subunit: MYCGRDRAFT_109611; carbamoyl-phosphate synthase small subunit: MYCGRDRAFT_56782; carbamoyl-phosphate synthase / aspartate carbamoyltransferase: MYCGRDRAFT_110798.
2. Carbamoyl phosphate => N-Carbamoyl-L-aspartate. Carbamoyl phosphate + L-Aspartate <=> Orthophosphate + N-Carbamoyl-L-aspartate (R01397, EC 2.1.3.2). Catalysed by carbamoyl-phosphate synthase / aspartate carbamoyltransferase: MYCGRDRAFT_110798.
3. N-Carbamoyl-L-aspartate => (S)-Dihydroorotate. (S)-Dihydroorotate + H2O <=> N-Carbamoyl-L-aspartate (R01993, EC 3.5.2.3). Catalysed by dihydroorotase: MYCGRDRAFT_102184.
4. (S)-Dihydroorotate => Orotate. (S)-Dihydroorotate + Fumarate <=> Orotate + Succinate (R01867, EC 1.3.98.1). Catalysed by dihydroorotate dehydrogenase (fumarate): MYCGRDRAFT_53893. Alternatively: (S)-Dihydroorotate + Quinone <=> Orotate + Hydroquinone (R01868, EC 1.3.5.2). Catalysed by dihydroorotate dehydrogenase: MYCGRDRAFT_72548.
5. Orotate + 5-Phospho-alpha-D-ribose 1-diphosphate => Orotidine 5'-phosphate. Orotidine 5'-phosphate + Diphosphate <=> Orotate + 5-Phospho-alpha-D-ribose 1-diphosphate (R01870, EC 2.4.2.10). Catalysed by orotate phosphoribosyltransferase: MYCGRDRAFT_72564; uridine monophosphate synthetase: MYCGRDRAFT_68326.
6. Orotidine 5'-phosphate => UMP. Orotidine 5'-phosphate <=> UMP + CO2 (R00965, EC 4.1.1.23). Catalysed by uridine monophosphate synthetase: MYCGRDRAFT_68326.

Siroheme biosynthesis, glutamyl-tRNA => siroheme (module M00846, partly present):
1. L-Glutamyl-tRNA(Glu) => (S)-4-Amino-5-oxopentanoate. Reaction R04109. No gene is listed for this step.
2. (S)-4-Amino-5-oxopentanoate => 5-Aminolevulinate. Reaction R02272. No gene is listed for this step.
3. 5-Aminolevulinate => Porphobilinogen. Reaction R00036 (MYCGRDRAFT_77532), as in step 2 of module M00868.
4. Porphobilinogen => Hydroxymethylbilane. Reaction R00084 (MYCGRDRAFT_68361, MYCGRDRAFT_86044), as in step 3 of module M00868.
5. Hydroxymethylbilane => Uroporphyrinogen III. Reaction R03165 (MYCGRDRAFT_93675), as in step 4 of module M00868.
6. Uroporphyrinogen III => Precorrin 2. 2 S-Adenosyl-L-methionine + Uroporphyrinogen III <=> 2 S-Adenosyl-L-homocysteine + Precorrin 2 (R03194, EC 2.1.1.107). Catalysed by uroporphyrin-III C-methyltransferase: MYCGRDRAFT_101849.
7. Precorrin 2 => Sirohydrochlorin. Precorrin 2 + NAD+ <=> Sirohydrochlorin + NADH + H+ (R03947, EC 1.3.1.76). Catalysed by precorrin-2 dehydrogenase / sirohydrochlorin ferrochelatase: MYCGRDRAFT_76564.
8. Sirohydrochlorin => Siroheme. Siroheme + 2 H+ <=> Fe2+ + Sirohydrochlorin (R02864, EC 4.99.1.4). Catalysed by precorrin-2 dehydrogenase / sirohydrochlorin ferrochelatase: MYCGRDRAFT_76564.

Heme biosynthesis, bacteria, glutamyl-tRNA => coproporphyrin III => heme (module M00926, partly present):
1. L-Glutamyl-tRNA(Glu) => (S)-4-Amino-5-oxopentanoate. Reaction R04109. No gene is listed for this step.
2. (S)-4-Amino-5-oxopentanoate => 5-Aminolevulinate. Reaction R02272. No gene is listed for this step.
3. 5-Aminolevulinate => Porphobilinogen. Reaction R00036 (MYCGRDRAFT_77532), as in step 2 of module M00868.
4. Porphobilinogen => Hydroxymethylbilane. Reaction R00084 (MYCGRDRAFT_68361, MYCGRDRAFT_86044), as in step 3 of module M00868.
